modelSCE_PH20 (edkerk/pcSecYeastSpecies): genome-scale metabolic model of Saccharomyces cerevisiae S288C
File modelSCE_PH20.mat in the GitHub repository edkerk/pcSecYeastSpecies.

The model has 37725 reactions, 25809 metabolites and 1156 genes. Metabolites by compartment: cytoplasm 13580, endoplasmic reticulum 6457, Golgi 1706, mitochondrion 1320, nucleus 963, endoplasmic reticulum membrane 419, cell envelope 289, extracellular 270, lipid particle 166, peroxisome 165, mitochondrial membrane 145, vacuolar membrane 116, Golgi membrane 111, vacuole 102.
The model file names no subsystems; reactions are grouped by the subsystem or pathway that their identifiers have in BiGG, VMH, KEGG or MetaCyc, so a group may be only a fragment of its pathway.

Subsystems (reactions, genes):
- Reactions with no subsystem: 21264, 874
- Transport: 9745, 290
- Exchange and demand reactions: 6716, 0

Biomass reaction biomass pseudoreaction: 30 H2O + 30 ATP + lipid + 0.31 protein + carbohydrate + RNA + DNA + cofactor + ion => 30 H+ + 30 phosphate + 30 ADP + biomass